Pathway: Integrated stress response (ISR) signaling pathway - Aeromonas sp. ASNIH5
KEGG pathway aes04156
Organism: Aeromonas sp. ASNIH5 (Prokaryotes > Bacteria > other Gammaproteobacteria > Aeromonas)
Derived from the reference map by orthology, which does not show that the pathway is active here.
Only part of this genome's gene assignments is listed here.
Class: Cellular Processes > Cell growth and death

[Genes]
- groL (C2U30_18005): chaperonin GroEL [K04077; EC 5.6.1.7]
